# Valine, leucine and isoleucine degradation - Chlamydia trachomatis L2b/Ams2
KEGG pathway ctla00280
Organism: Chlamydia trachomatis L2b/Ams2 (Prokaryotes > Bacteria > Chlamydiota > Chlamydia)
Genes are placed on KEGG's reference pathway by orthology. The organism may not use every step.
Class: Metabolism > Amino acid metabolism

[Reactions]
* 4-Methyl-2-oxopentanoate + Thiamin diphosphate => 3-Methyl-1-hydroxybutyl-ThPP. 4-Methyl-2-oxopentanoate + Thiamin diphosphate <=> 3-Methyl-1-hydroxybutyl-ThPP + CO2 (R07601, EC 1.2.4.4). Catalysed by 2-oxoisovalerate dehydrogenase E1 component: L2BAMS2_00351.
* 3-Methyl-1-hydroxybutyl-ThPP + Enzyme N6-(lipoyl)lysine <=> [Dihydrolipoyllysine-residue (2-methylpropanoyl)transferase] S-(3-methylbutanoyl)dihydrolipoyllysine + Thiamin diphosphate (R07602, EC 1.2.4.4). Catalysed by 2-oxoisovalerate dehydrogenase E1 component: L2BAMS2_00351.
* Enzyme N6-(dihydrolipoyl)lysine => Enzyme N6-(lipoyl)lysine. Enzyme N6-(dihydrolipoyl)lysine + NAD+ <=> Enzyme N6-(lipoyl)lysine + NADH + H+ (R07618, EC 1.8.1.4). Catalysed by dihydrolipoyl dehydrogenase: L2BAMS2_00584.
* L-Leucine <=> 4-Methyl-2-oxopentanoate. L-Leucine + H2O + NAD+ <=> 4-Methyl-2-oxopentanoate + Ammonia + NADH + H+ (R01088, EC 1.4.1.9). Catalysed by leucine dehydrogenase: L2BAMS2_00821.
* 3-Methyl-2-oxobutanoic acid + Thiamin diphosphate => 2-Methyl-1-hydroxypropyl-ThPP. 3-Methyl-2-oxobutanoic acid + Thiamin diphosphate <=> 2-Methyl-1-hydroxypropyl-ThPP + CO2 (R07599, EC 1.2.4.4). Catalysed by 2-oxoisovalerate dehydrogenase E1 component: L2BAMS2_00351.
* 2-Methyl-1-hydroxypropyl-ThPP + Enzyme N6-(lipoyl)lysine <=> [Dihydrolipoyllysine-residue (2-methylpropanoyl)transferase] S-(2-methylpropanoyl)dihydrolipoyllysine + Thiamin diphosphate (R07600, EC 1.2.4.4). Catalysed by 2-oxoisovalerate dehydrogenase E1 component: L2BAMS2_00351.
* (S)-3-Methyl-2-oxopentanoic acid + Thiamin diphosphate => 2-Methyl-1-hydroxybutyl-ThPP. (S)-3-Methyl-2-oxopentanoic acid + Thiamin diphosphate <=> 2-Methyl-1-hydroxybutyl-ThPP + CO2 (R07603, EC 1.2.4.4). Catalysed by 2-oxoisovalerate dehydrogenase E1 component: L2BAMS2_00351.
* Enzyme N6-(lipoyl)lysine + 2-Methyl-1-hydroxybutyl-ThPP => [Dihydrolipoyllysine-residue (2-methylpropanoyl)transferase] S-(2-methylbutanoyl)dihydrolipoyllysine + Thiamin diphosphate. 2-Methyl-1-hydroxybutyl-ThPP + Enzyme N6-(lipoyl)lysine <=> [Dihydrolipoyllysine-residue (2-methylpropanoyl)transferase] S-(2-methylbutanoyl)dihydrolipoyllysine + Thiamin diphosphate (R07604, EC 1.2.4.4). Catalysed by 2-oxoisovalerate dehydrogenase E1 component: L2BAMS2_00351.
* L-Valine <=> 3-Methyl-2-oxobutanoic acid. L-Valine + H2O + NAD+ <=> 3-Methyl-2-oxobutanoic acid + Ammonia + NADH + H+ (R01434, EC 1.4.1.9). Catalysed by leucine dehydrogenase: L2BAMS2_00821.

[Compounds on the reference map, across all species]
Acetyl-CoA; Thiamin diphosphate; Succinyl-CoA; Propanoyl-CoA; L-Leucine; 3-Methyl-2-oxobutanoic acid; Acetoacetate; L-Valine; 4-Methyl-2-oxopentanoate; Acetoacetyl-CoA; 2-Methyl-3-oxopropanoate; (S)-3-Hydroxy-3-methylglutaryl-CoA; L-Isoleucine; 2-Methylpropanoyl-CoA; (S)-3-Methyl-2-oxopentanoic acid; (S)-Methylmalonyl-CoA; (R)-3-Amino-2-methylpropanoate; (R)-Methylmalonyl-CoA; Methylmalonate; 3-Methylbutanoyl-CoA; 3-Methylcrotonyl-CoA; 3-Methylglutaconyl-CoA; L-3-Aminoisobutanoate; 2-Methylacetoacetyl-CoA; 2-Methylbut-2-enoyl-CoA; 2-Methylprop-2-enoyl-CoA; (2S,3S)-3-Hydroxy-2-methylbutanoyl-CoA; Branched chain fatty acid; 3-Hydroxyisovaleryl-CoA; (S)-3-Hydroxyisobutyryl-CoA; (S)-3-Hydroxyisobutyrate; (S)-Methylmalonate semialdehyde; Enzyme N6-(lipoyl)lysine; Enzyme N6-(dihydrolipoyl)lysine; 3-Methyl-1-hydroxybutyl-ThPP; [Dihydrolipoyllysine-residue (2-methylpropanoyl)transferase] S-(3-methylbutanoyl)dihydrolipoyllysine; 2-Methyl-1-hydroxypropyl-ThPP; [Dihydrolipoyllysine-residue (2-methylpropanoyl)transferase] S-(2-methylpropanoyl)dihydrolipoyllysine; 2-Methyl-1-hydroxybutyl-ThPP; [Dihydrolipoyllysine-residue (2-methylpropanoyl)transferase] S-(2-methylbutanoyl)dihydrolipoyllysine; (S)-2-Methylbutanoyl-CoA; 3-Hydroxyisovalerate

[Related pathways]
* Citrate cycle (TCA cycle); Pyrimidine metabolism; Valine, leucine and isoleucine biosynthesis; Propanoate metabolism; Terpenoid backbone biosynthesis
